Transport in Lactobacillus acidophilus
Subsystem of Lactobacillus acidophilus ATCC 4356 (Tjmoutinho/Lactobacillus), a genome-scale metabolic model of Lactobacillus acidophilus. It holds 94 reactions and 71 genes.
The model file names no subsystems; reactions are grouped by the subsystem or pathway that their identifiers have in BiGG, VMH, KEGG or MetaCyc, so a group may be only a fragment of its pathway.

1. hydrogenase (ubiquinone-8: 2 protons) (rxn10118_c), EC 1.18.99.1
   2 H+ [cytosol] + H2 [cytosol] + Ubiquinone-8 [cytosol] → 2 H+ [extracellular] + Ubiquinol-8 [cytosol]
   Genes: 1579_._22_._peg_._1582

2. L-methionine R-oxide transport via ABC system (rxn05614_c)
   H2O [cytosol] + ATP [cytosol] + L-methionine R-oxide [extracellular] → ADP [cytosol] + Phosphate [cytosol] + H+ [cytosol] + L-methionine R-oxide [cytosol]
   Genes: (1579_._22_._peg_._1365 or 1579_._22_._peg_._894) and 1579_._22_._peg_._896

3. Lead (Pb+2) ABC transporter (rxn10344_c)
   H2O [cytosol] + ATP [cytosol] + Pb [cytosol] → ADP [cytosol] + Phosphate [cytosol] + H+ [cytosol] + Pb [extracellular]
   Genes: 1579_._22_._peg_._12 or 1579_._22_._peg_._539

4. glycine transport in/out via proton symport (rxn05582_c), EC 2.A.3.1.-
   Glycine [extracellular] + H+ [extracellular] ⇌ Glycine [cytosol] + H+ [cytosol]
   Genes: 1579_._22_._peg_._1858 or 1579_._22_._peg_._463

5. oligopeptide-transporting ATPase (rxn05542_c), EC 3.6.3.23, 3.A.1.5.-
   H2O [cytosol] + ATP [cytosol] + L-alanylglycine [extracellular] → ADP [cytosol] + Phosphate [cytosol] + H+ [cytosol] + L-alanylglycine [cytosol]
   Genes: (1579_._22_._peg_._1279 or 1579_._22_._peg_._217) or (1579_._22_._peg_._1277 or 1579_._22_._peg_._215) or (1579_._22_._peg_._1280 or 1579_._22_._peg_._216) or (1579_._22_._peg_._1195 or 1579_._22_._peg_._1275 or 1579_._22_._peg_._1276 or 1579_._22_._peg_._1319 or 1579_._22_._peg_._1320 or 1579_._22_._peg_._1370 or 1579_._22_._peg_._1630 or 1579_._22_._peg_._211 or 1579_._22_._peg_._212 or 1579_._22_._peg_._5 or 1579_._22_._peg_._6 or 1579_._22_._peg_._8)

6. Dipeptide transport via ABC system (ala-thr) (rxn05545_c), EC 3.A.1.5.-
   H2O [cytosol] + ATP [cytosol] + ala-L-Thr-L [extracellular] → ADP [cytosol] + Phosphate [cytosol] + H+ [cytosol] + ala-L-Thr-L [cytosol]
   Genes: (1579_._22_._peg_._1279 or 1579_._22_._peg_._217) or (1579_._22_._peg_._1277 or 1579_._22_._peg_._215) or (1579_._22_._peg_._1280 or 1579_._22_._peg_._216) or (1579_._22_._peg_._1195 or 1579_._22_._peg_._1275 or 1579_._22_._peg_._1276 or 1579_._22_._peg_._1319 or 1579_._22_._peg_._1320 or 1579_._22_._peg_._1370 or 1579_._22_._peg_._1630 or 1579_._22_._peg_._211 or 1579_._22_._peg_._212 or 1579_._22_._peg_._5 or 1579_._22_._peg_._6 or 1579_._22_._peg_._8)

7. Dipeptide transport via ABC system (ala-glu) (rxn05541_c), EC 3.A.1.5.-
   H2O [cytosol] + ATP [cytosol] + ala-L-glu-L [extracellular] → ADP [cytosol] + Phosphate [cytosol] + H+ [cytosol] + ala-L-glu-L [cytosol]
   Genes: (1579_._22_._peg_._1279 or 1579_._22_._peg_._217) or (1579_._22_._peg_._1277 or 1579_._22_._peg_._215) or (1579_._22_._peg_._1280 or 1579_._22_._peg_._216) or (1579_._22_._peg_._1195 or 1579_._22_._peg_._1275 or 1579_._22_._peg_._1276 or 1579_._22_._peg_._1319 or 1579_._22_._peg_._1320 or 1579_._22_._peg_._1370 or 1579_._22_._peg_._1630 or 1579_._22_._peg_._211 or 1579_._22_._peg_._212 or 1579_._22_._peg_._5 or 1579_._22_._peg_._6 or 1579_._22_._peg_._8)

8. salicin transport via PEP:Pyr PTS (rxn05647_c)
   Phosphoenolpyruvate [cytosol] + Salicin [extracellular] ⇌ Pyruvate [cytosol] + Salicin-6P [cytosol]
   Genes: (1579_._22_._peg_._1448 or 1579_._22_._peg_._1539 or 1579_._22_._peg_._1676 or 1579_._22_._peg_._721) and (1579_._22_._peg_._1448 or 1579_._22_._peg_._1539 or 1579_._22_._peg_._1676 or 1579_._22_._peg_._721) and (1579_._22_._peg_._1448 or 1579_._22_._peg_._1539 or 1579_._22_._peg_._1676 or 1579_._22_._peg_._721) and 1579_._22_._peg_._640

9. D-glucosamine transport via PEP:Pyr PTS (rxn05569_c)
   Phosphoenolpyruvate [cytosol] + GLUM [extracellular] ⇌ Pyruvate [cytosol] + D-Glucosamine phosphate [cytosol]
   Genes: 1579_._22_._peg_._640

10. D-fructose transport via PEP:Pyr PTS (rxn05560_c)
   Phosphoenolpyruvate [cytosol] + D-Fructose [extracellular] ⇌ Pyruvate [cytosol] + D-fructose-1-phosphate [cytosol]
   Genes: 1579_._22_._peg_._1742 and 1579_._22_._peg_._1742 and 1579_._22_._peg_._1742 and 1579_._22_._peg_._640

11. mannitol transport via PEP:Pyr PTS (rxn05617_c)
   Phosphoenolpyruvate [cytosol] + D-Mannitol [extracellular] ⇌ Pyruvate [cytosol] + D-mannitol-1-phosphate [cytosol]
   Genes: 1579_._22_._peg_._640

12. maltose transport via PEP:Pyr PTS (rxn05607_c)
   Phosphoenolpyruvate [cytosol] + Maltose [extracellular] ⇌ Pyruvate [cytosol] + maltose-6-phosphate [cytosol]
   Genes: 1579_._22_._peg_._640

13. sucrose transport via PEP:Pyr PTS (rxn05655_c)
   Phosphoenolpyruvate [cytosol] + Sucrose [extracellular] ⇌ Pyruvate [cytosol] + 6-Phosphosucrose [cytosol]
   Genes: 1579_._22_._peg_._406 and 1579_._22_._peg_._406 and 1579_._22_._peg_._640

14. Galactitol transport via PEP:Pyr PTS (rxn05567_c)
   Phosphoenolpyruvate [cytosol] + Dulcose [extracellular] ⇌ Pyruvate [cytosol] + Galactitol 1-phosphate [cytosol]
   Genes: 1579_._22_._peg_._640

15. N-Acetyl-D-glucosamine transport via PEP:Pyr PTS (rxn05485_c)
   Phosphoenolpyruvate [cytosol] + N-Acetyl-D-glucosamine [extracellular] ⇌ Pyruvate [cytosol] + N-Acetyl-D-glucosamine 6-phosphate [cytosol]
   Genes: 1579_._22_._peg_._640

16. arbutin transport via PEP:Pyr PTS (rxn05501_c)
   Phosphoenolpyruvate [cytosol] + Ursin [extracellular] ⇌ Pyruvate [cytosol] + Arbutin-6P [cytosol]
   Genes: (1579_._22_._peg_._1448 or 1579_._22_._peg_._1539 or 1579_._22_._peg_._1676 or 1579_._22_._peg_._721) and (1579_._22_._peg_._1448 or 1579_._22_._peg_._1539 or 1579_._22_._peg_._1676 or 1579_._22_._peg_._721) and (1579_._22_._peg_._1448 or 1579_._22_._peg_._1539 or 1579_._22_._peg_._1676 or 1579_._22_._peg_._721) and 1579_._22_._peg_._640

17. D-sorbitol transport via PEP:Pyr PTS (rxn10184_c)
   Phosphoenolpyruvate [cytosol] + Sorbitol [extracellular] ⇌ Pyruvate [cytosol] + Sorbitol 6-phosphate [cytosol]
   Genes: 1579_._22_._peg_._640

18. D-mannose transport via PEP:Pyr PTS (rxn05610_c)
   Phosphoenolpyruvate [cytosol] + D-Mannose [extracellular] ⇌ Pyruvate [cytosol] + D-mannose-6-phosphate [cytosol]
   Genes: 1579_._22_._peg_._459 or (1579_._22_._peg_._457 and 1579_._22_._peg_._457 and 1579_._22_._peg_._458 and 1579_._22_._peg_._640)

19. D-glucose transport via PEP:Pyr PTS (rxn05226_c)
   D-Glucose [extracellular] + Phosphoenolpyruvate [cytosol] ⇌ Pyruvate [cytosol] + D-glucose-6-phosphate [cytosol]
   Genes: 1579_._22_._peg_._640

20. trehalose transport via PEP:Pyr PTS (rxn02005_c)
   Phosphoenolpyruvate [cytosol] + TRHL [extracellular] ⇌ Pyruvate [cytosol] + Trehalose 6-phosphate [cytosol]
   Genes: 1579_._22_._peg_._640 and 1579_._22_._peg_._997 and 1579_._22_._peg_._997

21. cellobiose transport via PEP:Pyr PTS (rxn05518_c)
   Phosphoenolpyruvate [cytosol] + CELB [extracellular] ⇌ Pyruvate [cytosol] + cellobiose 6-phoshate [cytosol]
   Genes: (1579_._22_._peg_._1338 or 1579_._22_._peg_._242 or 1579_._22_._peg_._493 or 1579_._22_._peg_._613 or 1579_._22_._peg_._871 or 1579_._22_._peg_._876 or 1579_._22_._peg_._975) or 1579_._22_._peg_._868

22. Cadmium-translocating P-type ATPase (rxn05516_c), EC 3.6.3.3, 3.6.3.46, 3.A.3.-.-
   H2O [cytosol] + ATP [cytosol] + Cd2+ [cytosol] → ADP [cytosol] + Phosphate [cytosol] + H+ [cytosol] + Cd2+ [extracellular]
   Genes: 1579_._22_._peg_._12 or 1579_._22_._peg_._539

23. ATP phosphohydrolase (glycerol-3-phosphate-importing) (rxn05158_c), EC 3.6.3.20, 7.6.2.j
   H2O [cytosol] + ATP [cytosol] + Glycerol-3-phosphate [extracellular] → ADP [cytosol] + Phosphate [cytosol] + H+ [cytosol] + Glycerol-3-phosphate [cytosol]
   Genes: 1579_._22_._peg_._1609 or 1579_._22_._peg_._1607

24. H2Ot5 (rxn05319_c)
   H2O [cytosol] → H2O [extracellular]

25. oligopeptide-transporting ATPase (rxn05539_c), EC 3.6.3.23, 3.A.1.5.-
   H2O [cytosol] + ATP [cytosol] + Cys-Gly [extracellular] → ADP [cytosol] + Phosphate [cytosol] + H+ [cytosol] + Cys-Gly [cytosol]
   Genes: (1579_._22_._peg_._1279 or 1579_._22_._peg_._217) or (1579_._22_._peg_._1277 or 1579_._22_._peg_._215) or (1579_._22_._peg_._1280 or 1579_._22_._peg_._216) or (1579_._22_._peg_._1195 or 1579_._22_._peg_._1275 or 1579_._22_._peg_._1276 or 1579_._22_._peg_._1319 or 1579_._22_._peg_._1320 or 1579_._22_._peg_._1370 or 1579_._22_._peg_._1630 or 1579_._22_._peg_._211 or 1579_._22_._peg_._212 or 1579_._22_._peg_._5 or 1579_._22_._peg_._6 or 1579_._22_._peg_._8)

26. Ammonia transport via diffusion (rxn05466_c)
   NH3 [extracellular] ⇌ NH3 [cytosol]
   Genes: 1579_._22_._peg_._474

27. oligopeptide-transporting ATPase (rxn05535_c), EC 3.6.3.23, 3.A.1.5.-
   H2O [cytosol] + ATP [cytosol] + Gly-Met [extracellular] → ADP [cytosol] + Phosphate [cytosol] + H+ [cytosol] + Gly-Met [cytosol]
   Genes: (1579_._22_._peg_._1279 or 1579_._22_._peg_._217) or (1579_._22_._peg_._1277 or 1579_._22_._peg_._215) or (1579_._22_._peg_._1280 or 1579_._22_._peg_._216) or (1579_._22_._peg_._1195 or 1579_._22_._peg_._1275 or 1579_._22_._peg_._1276 or 1579_._22_._peg_._1319 or 1579_._22_._peg_._1320 or 1579_._22_._peg_._1370 or 1579_._22_._peg_._1630 or 1579_._22_._peg_._211 or 1579_._22_._peg_._212 or 1579_._22_._peg_._5 or 1579_._22_._peg_._6 or 1579_._22_._peg_._8)

28. phosphate-transporting ATPase (rxn05145_c), EC 3.6.3.27, 3.A.1.7.-, 7.3.2.1
   H2O [cytosol] + ATP [cytosol] + Phosphate [extracellular] ⇌ ADP [cytosol] + 2 Phosphate [cytosol] + H+ [cytosol]
   Genes: (1579_._22_._peg_._370 or 1579_._22_._peg_._371) and 1579_._22_._peg_._367 and 1579_._22_._peg_._368 and 1579_._22_._peg_._369

29. nonpolar-amino-acid-transporting ATPase (rxn05219_c), EC 3.6.3.22
   H2O [cytosol] + ATP [cytosol] + L-Methionine [extracellular] → ADP [cytosol] + Phosphate [cytosol] + L-Methionine [cytosol] + H+ [cytosol]
   Genes: (1579_._22_._peg_._1365 or 1579_._22_._peg_._894) and 1579_._22_._peg_._896

30. cytochrome oxidase bo3 (ubiquinol-8: 2.5 protons) (rxn10113_c)
   0.5 O2 [cytosol] + 2.5 H+ [cytosol] + Ubiquinol-8 [cytosol] → H2O [cytosol] + 2.5 H+ [extracellular] + Ubiquinone-8 [cytosol]
   Genes: 1579_._22_._peg_._1582

31. zinc transport via ABC system (rxn05150_c), EC 3.A.1.15.-, 7.2.2.s
   H2O [cytosol] + ATP [cytosol] + Zn2+ [extracellular] → ADP [cytosol] + Phosphate [cytosol] + Zn2+ [cytosol] + H+ [cytosol]
   Genes: 1579_._22_._peg_._1737

32. oligopeptide-transporting ATPase (rxn05533_c), EC 3.6.3.23, 3.A.1.5.-
   H2O [cytosol] + ATP [cytosol] + ala-L-asp-L [extracellular] → ADP [cytosol] + Phosphate [cytosol] + H+ [cytosol] + ala-L-asp-L [cytosol]
   Genes: (1579_._22_._peg_._1279 or 1579_._22_._peg_._217) or (1579_._22_._peg_._1277 or 1579_._22_._peg_._215) or (1579_._22_._peg_._1280 or 1579_._22_._peg_._216) or (1579_._22_._peg_._1195 or 1579_._22_._peg_._1275 or 1579_._22_._peg_._1276 or 1579_._22_._peg_._1319 or 1579_._22_._peg_._1320 or 1579_._22_._peg_._1370 or 1579_._22_._peg_._1630 or 1579_._22_._peg_._211 or 1579_._22_._peg_._212 or 1579_._22_._peg_._5 or 1579_._22_._peg_._6 or 1579_._22_._peg_._8)

33. Gly-Phe ABC transporters (rxn12850_c), EC 3.A.1.5.-
   H2O [cytosol] + ATP [cytosol] + Gly-Phe [extracellular] → ADP [cytosol] + Phosphate [cytosol] + H+ [cytosol] + Gly-Phe [cytosol]
   Genes: (1579_._22_._peg_._1279 or 1579_._22_._peg_._217) or (1579_._22_._peg_._1277 or 1579_._22_._peg_._215) or (1579_._22_._peg_._1280 or 1579_._22_._peg_._216) or (1579_._22_._peg_._1195 or 1579_._22_._peg_._1275 or 1579_._22_._peg_._1276 or 1579_._22_._peg_._1319 or 1579_._22_._peg_._1320 or 1579_._22_._peg_._1370 or 1579_._22_._peg_._1630 or 1579_._22_._peg_._211 or 1579_._22_._peg_._212 or 1579_._22_._peg_._5 or 1579_._22_._peg_._6 or 1579_._22_._peg_._8)

34. D-serine transport via proton symport (rxn05649_c), EC 2.A.3.1.-
   H+ [extracellular] + D-Serine [extracellular] ⇌ H+ [cytosol] + D-Serine [cytosol]
   Genes: 1579_._22_._peg_._1858 or 1579_._22_._peg_._463

35. 4-aminobutyrate/glutamate antiport (rxn10136_c)
   L-Glutamate [extracellular] + GABA [cytosol] ⇌ L-Glutamate [cytosol] + GABA [extracellular]
   Genes: 1579_._22_._peg_._84

36. SERt2 (rxn05307_c), EC 2.A.42.-.-
   L-Serine [extracellular] + H+ [extracellular] ⇌ L-Serine [cytosol] + H+ [cytosol]
   Genes: 1579_._22_._peg_._1858 or 1579_._22_._peg_._463

37. D-methionine transport via ABC system (rxn05183_c), EC 7.4.2.j
   H2O [cytosol] + ATP [cytosol] + D-Methionine [extracellular] → ADP [cytosol] + Phosphate [cytosol] + H+ [cytosol] + D-Methionine [cytosol]
   Genes: (1579_._22_._peg_._1365 or 1579_._22_._peg_._894) and 1579_._22_._peg_._896

38. Gly-Cys ABC transporters (rxn12848_c), EC 3.A.1.5.-
   H2O [cytosol] + ATP [cytosol] + Gly-Cys [extracellular] → ADP [cytosol] + Phosphate [cytosol] + H+ [cytosol] + Gly-Cys [cytosol]
   Genes: (1579_._22_._peg_._1279 or 1579_._22_._peg_._217) or (1579_._22_._peg_._1277 or 1579_._22_._peg_._215) or (1579_._22_._peg_._1280 or 1579_._22_._peg_._216) or (1579_._22_._peg_._1195 or 1579_._22_._peg_._1275 or 1579_._22_._peg_._1276 or 1579_._22_._peg_._1319 or 1579_._22_._peg_._1320 or 1579_._22_._peg_._1370 or 1579_._22_._peg_._1630 or 1579_._22_._peg_._211 or 1579_._22_._peg_._212 or 1579_._22_._peg_._5 or 1579_._22_._peg_._6 or 1579_._22_._peg_._8)

39. Xanthine ion-coupled transport (rxn05202_c), EC 2.A.40.-.-
   H+ [extracellular] + XAN [extracellular] ⇌ H+ [cytosol] + XAN [cytosol]
   Genes: 1579_._22_._peg_._253

40. oligopeptide-transporting ATPase (rxn05547_c), EC 3.6.3.23, 3.A.1.5.-
   H2O [cytosol] + ATP [cytosol] + Gly-Gln [extracellular] → ADP [cytosol] + Phosphate [cytosol] + H+ [cytosol] + Gly-Gln [cytosol]
   Genes: (1579_._22_._peg_._1279 or 1579_._22_._peg_._217) or (1579_._22_._peg_._1277 or 1579_._22_._peg_._215) or (1579_._22_._peg_._1280 or 1579_._22_._peg_._216) or (1579_._22_._peg_._1195 or 1579_._22_._peg_._1275 or 1579_._22_._peg_._1276 or 1579_._22_._peg_._1319 or 1579_._22_._peg_._1320 or 1579_._22_._peg_._1370 or 1579_._22_._peg_._1630 or 1579_._22_._peg_._211 or 1579_._22_._peg_._212 or 1579_._22_._peg_._5 or 1579_._22_._peg_._6 or 1579_._22_._peg_._8)

41. riboflavin transport in via proton symport (rxn05645_c)
   H+ [extracellular] + Riboflavin [extracellular] ⇌ H+ [cytosol] + Riboflavin [cytosol]
   Genes: 1579_._22_._peg_._950 or 1579_._22_._peg_._951

42. ATP phosphohydrolase (disaccharide-importing) (rxn05608_c), EC 3.6.3.18
   H2O [cytosol] + ATP [cytosol] + Amylotriose [extracellular] → ADP [cytosol] + Phosphate [cytosol] + H+ [cytosol] + Amylotriose [cytosol]
   Genes: 1579_._22_._peg_._1824

43. D-alanine transport via proton symport (rxn05494_c), EC 2.A.3.1.-
   H+ [extracellular] + D-Alanine [extracellular] ⇌ H+ [cytosol] + D-Alanine [cytosol]
   Genes: (1579_._22_._peg_._1858 or 1579_._22_._peg_._463) or (1579_._22_._peg_._1858 or 1579_._22_._peg_._463)

44. monosaccharide-transporting ATPase (rxn05549_c), EC 3.6.3.17
   H2O [cytosol] + ATP [cytosol] + Thyminose [extracellular] → ADP [cytosol] + Phosphate [cytosol] + H+ [cytosol] + Thyminose [cytosol]
   Genes: 1579_._22_._peg_._1451 and 1579_._22_._peg_._1452 and 1579_._22_._peg_._1454

45. Maltose-ABC transport (rxn05170_c), EC 3.6.3.18, 3.6.3.19, 3.A.1.1.-
   H2O [cytosol] + ATP [cytosol] + Maltose [extracellular] → ADP [cytosol] + Phosphate [cytosol] + H+ [cytosol] + Maltose [cytosol]
   Genes: 1579_._22_._peg_._1824

46. Gly-Try ABC transporters (rxn12851_c), EC 3.A.1.5.-
   H2O [cytosol] + ATP [cytosol] + Gly-Tyr [extracellular] → ADP [cytosol] + Phosphate [cytosol] + H+ [cytosol] + Gly-Tyr [cytosol]
   Genes: (1579_._22_._peg_._1279 or 1579_._22_._peg_._217) or (1579_._22_._peg_._1277 or 1579_._22_._peg_._215) or (1579_._22_._peg_._1280 or 1579_._22_._peg_._216) or (1579_._22_._peg_._1195 or 1579_._22_._peg_._1275 or 1579_._22_._peg_._1276 or 1579_._22_._peg_._1319 or 1579_._22_._peg_._1320 or 1579_._22_._peg_._1370 or 1579_._22_._peg_._1630 or 1579_._22_._peg_._211 or 1579_._22_._peg_._212 or 1579_._22_._peg_._5 or 1579_._22_._peg_._6 or 1579_._22_._peg_._8)

47. ATP phosphohydrolase (ferric-ion-transporting) (rxn05195_c), EC 3.6.3.30, 7.2.2.e
   H2O [cytosol] + ATP [cytosol] + fe3 [extracellular] → ADP [cytosol] + Phosphate [cytosol] + H+ [cytosol] + fe3 [cytosol]

48. Proton sodium antiport (rxn05209_c)
   H+ [cytosol] + Na+ [extracellular] ⇌ H+ [extracellular] + Na+ [cytosol]
   Genes: 1579_._22_._peg_._1883 or 1579_._22_._peg_._1883

49. cobalt transport in/out via permease (no H+) (rxn10474_c)
   Co2+ [cytosol] ⇌ Co2+ [extracellular]
   Genes: 1579_._22_._peg_._1604

50. L-methionine S-oxide transport via ABC system (rxn05613_c)
   H2O [cytosol] + ATP [cytosol] + L-Methionine S-oxide [extracellular] → ADP [cytosol] + Phosphate [cytosol] + H+ [cytosol] + L-Methionine S-oxide [cytosol]
   Genes: (1579_._22_._peg_._1365 or 1579_._22_._peg_._894) and 1579_._22_._peg_._896

51. Mercury (Hg+2) ABC transporter (rxn10343_c)
   H2O [cytosol] + ATP [cytosol] + Hg2+ [cytosol] → ADP [cytosol] + Phosphate [cytosol] + H+ [cytosol] + Hg2+ [extracellular]
   Genes: 1579_._22_._peg_._12 or 1579_._22_._peg_._539

52. oligopeptide-transporting ATPase (rxn05544_c), EC 3.6.3.23, 3.A.1.5.-
   H2O [cytosol] + ATP [cytosol] + Ala-Leu [extracellular] → ADP [cytosol] + Phosphate [cytosol] + H+ [cytosol] + Ala-Leu [cytosol]
   Genes: (1579_._22_._peg_._1279 or 1579_._22_._peg_._217) or (1579_._22_._peg_._1277 or 1579_._22_._peg_._215) or (1579_._22_._peg_._1280 or 1579_._22_._peg_._216) or (1579_._22_._peg_._1195 or 1579_._22_._peg_._1275 or 1579_._22_._peg_._1276 or 1579_._22_._peg_._1319 or 1579_._22_._peg_._1320 or 1579_._22_._peg_._1370 or 1579_._22_._peg_._1630 or 1579_._22_._peg_._211 or 1579_._22_._peg_._212 or 1579_._22_._peg_._5 or 1579_._22_._peg_._6 or 1579_._22_._peg_._8)

53. oligopeptide-transporting ATPase (rxn05537_c), EC 3.6.3.23
   H2O [cytosol] + ATP [cytosol] + gly-asp-L [extracellular] → ADP [cytosol] + Phosphate [cytosol] + H+ [cytosol] + gly-asp-L [cytosol]
   Genes: (1579_._22_._peg_._1279 or 1579_._22_._peg_._217) or (1579_._22_._peg_._1277 or 1579_._22_._peg_._215) or (1579_._22_._peg_._1280 or 1579_._22_._peg_._216) or (1579_._22_._peg_._1195 or 1579_._22_._peg_._1275 or 1579_._22_._peg_._1276 or 1579_._22_._peg_._1319 or 1579_._22_._peg_._1320 or 1579_._22_._peg_._1370 or 1579_._22_._peg_._1630 or 1579_._22_._peg_._211 or 1579_._22_._peg_._212 or 1579_._22_._peg_._5 or 1579_._22_._peg_._6 or 1579_._22_._peg_._8)

54. cytochrome oxidase bd (menaquinol-8: 2 protons) (rxn10806_c)
   0.5 O2 [cytosol] + 2 H+ [cytosol] + Menaquinol 8 [cytosol] → H2O [cytosol] + 2 H+ [extracellular] + Menaquinone 8 [cytosol]
   Genes: 1579_._22_._peg_._1582

55. Hypoxanthine ion-coupled transport (rxn05201_c)
   H+ [extracellular] + HYXN [extracellular] ⇌ H+ [cytosol] + HYXN [cytosol]
   Genes: 1579_._22_._peg_._1904 or 1579_._22_._peg_._3

56. Dipeptide transport via ABC system (gly-pro-L) (rxn05538_c), EC 3.A.1.5.-
   H2O [cytosol] + ATP [cytosol] + gly-pro-L [extracellular] → ADP [cytosol] + Phosphate [cytosol] + H+ [cytosol] + gly-pro-L [cytosol]
   Genes: (1579_._22_._peg_._1279 or 1579_._22_._peg_._217) or (1579_._22_._peg_._1277 or 1579_._22_._peg_._215) or (1579_._22_._peg_._1280 or 1579_._22_._peg_._216) or (1579_._22_._peg_._1195 or 1579_._22_._peg_._1275 or 1579_._22_._peg_._1276 or 1579_._22_._peg_._1319 or 1579_._22_._peg_._1320 or 1579_._22_._peg_._1370 or 1579_._22_._peg_._1630 or 1579_._22_._peg_._211 or 1579_._22_._peg_._212 or 1579_._22_._peg_._5 or 1579_._22_._peg_._6 or 1579_._22_._peg_._8)

57. maltohexaose transport via ABC system (rxn10174_c)
   H2O [cytosol] + ATP [cytosol] + Maltohexaose [extracellular] → ADP [cytosol] + Phosphate [cytosol] + H+ [cytosol] + Maltohexaose [cytosol]
   Genes: 1579_._22_._peg_._1824

58. Gly-Leu ABC transporters (rxn12849_c), EC 3.A.1.5.-
   H2O [cytosol] + ATP [cytosol] + Gly-Leu [extracellular] → ADP [cytosol] + Phosphate [cytosol] + H+ [cytosol] + Gly-Leu [cytosol]
   Genes: (1579_._22_._peg_._1279 or 1579_._22_._peg_._217) or (1579_._22_._peg_._1277 or 1579_._22_._peg_._215) or (1579_._22_._peg_._1280 or 1579_._22_._peg_._216) or (1579_._22_._peg_._1195 or 1579_._22_._peg_._1275 or 1579_._22_._peg_._1276 or 1579_._22_._peg_._1319 or 1579_._22_._peg_._1320 or 1579_._22_._peg_._1370 or 1579_._22_._peg_._1630 or 1579_._22_._peg_._211 or 1579_._22_._peg_._212 or 1579_._22_._peg_._5 or 1579_._22_._peg_._6 or 1579_._22_._peg_._8)

59. O2 transport via diffusion (rxn05468_c)
   O2 [extracellular] ⇌ O2 [cytosol]

60. Dipeptide transport via ABC system (gly-glu) (rxn05534_c)
   H2O [cytosol] + ATP [cytosol] + gly-glu-L [extracellular] → ADP [cytosol] + Phosphate [cytosol] + H+ [cytosol] + gly-glu-L [cytosol]
   Genes: (1579_._22_._peg_._1279 or 1579_._22_._peg_._217) or (1579_._22_._peg_._1277 or 1579_._22_._peg_._215) or (1579_._22_._peg_._1280 or 1579_._22_._peg_._216) or (1579_._22_._peg_._1195 or 1579_._22_._peg_._1275 or 1579_._22_._peg_._1276 or 1579_._22_._peg_._1319 or 1579_._22_._peg_._1320 or 1579_._22_._peg_._1370 or 1579_._22_._peg_._1630 or 1579_._22_._peg_._211 or 1579_._22_._peg_._212 or 1579_._22_._peg_._5 or 1579_._22_._peg_._6 or 1579_._22_._peg_._8)

61. oligopeptide-transporting ATPase (rxn05540_c), EC 3.6.3.23, 3.A.1.5.-
   H2O [cytosol] + ATP [cytosol] + Ala-Gln [extracellular] → ADP [cytosol] + Phosphate [cytosol] + H+ [cytosol] + Ala-Gln [cytosol]
   Genes: (1579_._22_._peg_._1279 or 1579_._22_._peg_._217) or (1579_._22_._peg_._1277 or 1579_._22_._peg_._215) or (1579_._22_._peg_._1280 or 1579_._22_._peg_._216) or (1579_._22_._peg_._1195 or 1579_._22_._peg_._1275 or 1579_._22_._peg_._1276 or 1579_._22_._peg_._1319 or 1579_._22_._peg_._1320 or 1579_._22_._peg_._1370 or 1579_._22_._peg_._1630 or 1579_._22_._peg_._211 or 1579_._22_._peg_._212 or 1579_._22_._peg_._5 or 1579_._22_._peg_._6 or 1579_._22_._peg_._8)

62. Uracil permease (rxn05197_c), EC 2.A.40.-.-
   H+ [extracellular] + Uracil [extracellular] ⇌ H+ [cytosol] + Uracil [cytosol]
   Genes: 1579_._22_._peg_._559

63. ATP phosphohydrolase (polar-amino-acid-importing) (rxn05155_c), EC 3.6.3.21, 7.4.2.1
   H2O [cytosol] + ATP [cytosol] + L-Glutamine [extracellular] → ADP [cytosol] + Phosphate [cytosol] + L-Glutamine [cytosol] + H+ [cytosol]
   Genes: 1579_._22_._peg_._574

64. Dipeptide transport via ABC system (met-ala) (rxn05536_c), EC 3.A.1.5.-
   H2O [cytosol] + ATP [cytosol] + met-L-ala-L [extracellular] → ADP [cytosol] + Phosphate [cytosol] + H+ [cytosol] + met-L-ala-L [cytosol]
   Genes: (1579_._22_._peg_._1279 or 1579_._22_._peg_._217) or (1579_._22_._peg_._1277 or 1579_._22_._peg_._215) or (1579_._22_._peg_._1280 or 1579_._22_._peg_._216) or (1579_._22_._peg_._1195 or 1579_._22_._peg_._1275 or 1579_._22_._peg_._1276 or 1579_._22_._peg_._1319 or 1579_._22_._peg_._1320 or 1579_._22_._peg_._1370 or 1579_._22_._peg_._1630 or 1579_._22_._peg_._211 or 1579_._22_._peg_._212 or 1579_._22_._peg_._5 or 1579_._22_._peg_._6 or 1579_._22_._peg_._8)

65. Dipeptide transport via ABC system (gly-asn) (rxn05546_c), EC 3.A.1.5.-
   H2O [cytosol] + ATP [cytosol] + gly-asn-L [extracellular] → ADP [cytosol] + Phosphate [cytosol] + H+ [cytosol] + gly-asn-L [cytosol]
   Genes: (1579_._22_._peg_._1279 or 1579_._22_._peg_._217) or (1579_._22_._peg_._1277 or 1579_._22_._peg_._215) or (1579_._22_._peg_._1280 or 1579_._22_._peg_._216) or (1579_._22_._peg_._1195 or 1579_._22_._peg_._1275 or 1579_._22_._peg_._1276 or 1579_._22_._peg_._1319 or 1579_._22_._peg_._1320 or 1579_._22_._peg_._1370 or 1579_._22_._peg_._1630 or 1579_._22_._peg_._211 or 1579_._22_._peg_._212 or 1579_._22_._peg_._5 or 1579_._22_._peg_._6 or 1579_._22_._peg_._8)

66. Potassium uptake (rxn05206_c), EC 1.A.1.-.-
   K+ [extracellular] ⇌ K+ [cytosol]
   Genes: 1579_._22_._peg_._432

67. oligopeptide-transporting ATPase (rxn05543_c), EC 3.6.3.23, 3.A.1.5.-
   H2O [cytosol] + ATP [cytosol] + Ala-His [extracellular] → ADP [cytosol] + Phosphate [cytosol] + H+ [cytosol] + Ala-His [cytosol]
   Genes: (1579_._22_._peg_._1279 or 1579_._22_._peg_._217) or (1579_._22_._peg_._1277 or 1579_._22_._peg_._215) or (1579_._22_._peg_._1280 or 1579_._22_._peg_._216) or (1579_._22_._peg_._1195 or 1579_._22_._peg_._1275 or 1579_._22_._peg_._1276 or 1579_._22_._peg_._1319 or 1579_._22_._peg_._1320 or 1579_._22_._peg_._1370 or 1579_._22_._peg_._1630 or 1579_._22_._peg_._211 or 1579_._22_._peg_._212 or 1579_._22_._peg_._5 or 1579_._22_._peg_._6 or 1579_._22_._peg_._8)

68. thiamine transport via ABC system (rxn05177_c), EC 7.6.2.p
   H2O [cytosol] + ATP [cytosol] + Thiamin [extracellular] → ADP [cytosol] + Phosphate [cytosol] + H+ [cytosol] + Thiamin [cytosol]
   Genes: 1579_._22_._peg_._116 and 1579_._22_._peg_._117

69. CO2 transporter via diffusion (rxn05467_c)
   CO2 [extracellular] ⇌ CO2 [cytosol]

70. ARGt2 (rxn05303_c)
   L-Arginine [extracellular] + H+ [extracellular] → L-Arginine [cytosol] + H+ [cytosol]

71. sulfate transport in via proton symport (rxn05651_c), EC 2.A.53.-.-
   Sulfate [extracellular] + H+ [extracellular] → Sulfate [cytosol] + H+ [cytosol]

72. L-tryptophan transport in via proton symport (rxn05663_c), EC 2.A.3.1.-
   L-Tryptophan [extracellular] + H+ [extracellular] → L-Tryptophan [cytosol] + H+ [cytosol]

73. Menaquinone transport (rxn12664_c)
   Menaquinone 7 [extracellular] → Menaquinone 7 [cytosol]

74. L-lysine reversible transport via proton symport (rxn09674_c)
   L-Lysine [extracellular] + H+ [extracellular] → L-Lysine [cytosol] + H+ [cytosol]

75. Branched chain amino acid:H+ symporter (Isoleucine) (rxn05244_c)
   H+ [extracellular] + L-Isoleucine [extracellular] → H+ [cytosol] + L-Isoleucine [cytosol]

76. chlorideion transport out via diffusion (rxn10473_c)
   Cl- [extracellular] → Cl- [cytosol]

77. S-Adenosyl-L-homocysteine transporter (rxn13778_c)
   S-Ribosylhomocysteine [cytosol] → S-Ribosylhomocysteine [extracellular]

78. M-diaminopimelic acid ABC transport (rxn10145_c), EC 7.4.2.-
   H2O [cytosol] + ATP [cytosol] + meso-2,6-Diaminopimelate [extracellular] → ADP [cytosol] + Phosphate [cytosol] + H+ [cytosol] + meso-2,6-Diaminopimelate [cytosol]

79. folate transport via proton simport (rxn05255_c)
   H+ [extracellular] + Folate [extracellular] → H+ [cytosol] + Folate [cytosol]

80. Transport of putrescine, extracellular (rxn05687_c)
   H+ [extracellular] + Putrescine [extracellular] → H+ [cytosol] + Putrescine [cytosol]

81. Pantothenate sodium symporter (rxn10180_c)
   PAN [extracellular] + Na+ [extracellular] → PAN [cytosol] + Na+ [cytosol]

82. spermidine transport via ABC system (rxn05175_c), EC 3.6.3.31
   H2O [cytosol] + ATP [cytosol] + Spermidine [extracellular] → ADP [cytosol] + Phosphate [cytosol] + H+ [cytosol] + Spermidine [cytosol]

83. NMN permease (rxn10181_c)
   Nicotinamide ribonucleotide [extracellular] → Nicotinamide ribonucleotide [cytosol]

84. Octadecanoate transport via proton symport (rxn10161_c)
   H+ [extracellular] + ocdca [extracellular] → H+ [cytosol] + ocdca [cytosol]

85. L-valine transport in via proton symport (rxn05669_c)
   H+ [extracellular] + L-Valine [extracellular] → H+ [cytosol] + L-Valine [cytosol]

86. calcium transport in/out via proton antiporter (rxn05514_c), EC 2.A.19.-.-
   Ca2+ [extracellular] + H+ [cytosol] → Ca2+ [cytosol] + H+ [extracellular]

87. manganese transport in via proton symport (rxn05618_c), EC 2.A.55.-.-
   Mn2+ [extracellular] + H+ [extracellular] → Mn2+ [cytosol] + H+ [cytosol]

88. Heme transport via ABC system (rxn05148_c)
   H2O [cytosol] + ATP [cytosol] + Heme [extracellular] → ADP [cytosol] + Phosphate [cytosol] + Heme [cytosol] + H+ [cytosol]

89. Copper transport via ABC system (rxn10481_c)
   H2O [cytosol] + ATP [cytosol] + Cu2+ [extracellular] → ADP [cytosol] + Phosphate [cytosol] + Cu2+ [cytosol] + H+ [cytosol]
   Genes: 1579_._22_._peg_._12 or 1579_._22_._peg_._539

90. Copper-transporting ATPase (rxn05528_c), EC 3.6.3.-, 3.6.3.4, 3.A.3.-.-
   H2O [cytosol] + ATP [cytosol] + Cu2+ [cytosol] → ADP [cytosol] + Phosphate [cytosol] + Cu2+ [extracellular] + H+ [cytosol]
   Genes: 1579_._22_._peg_._12 or 1579_._22_._peg_._539

91. Mg2+-importing ATPase (rxn10571_c), EC 3.6.3.2, 7.2.2.m
   H2O [cytosol] + ATP [cytosol] + Mg [extracellular] → ADP [cytosol] + Phosphate [cytosol] + H+ [cytosol] + Mg [cytosol]

92. magnesium transport in/out via permease (no H+) (rxn05616_c), EC 1.A.35.-.-
   Mg [cytosol] ⇌ Mg [extracellular]
   Genes: 1579_._22_._peg_._1604

93. monosaccharide-transporting ATPase (rxn05160_c), EC 3.6.3.17
   H2O [cytosol] + ATP [cytosol] + D-Ribose [extracellular] → ADP [cytosol] + Phosphate [cytosol] + H+ [cytosol] + D-Ribose [cytosol]
   Genes: 1579_._22_._peg_._1451 and 1579_._22_._peg_._1452 and 1579_._22_._peg_._1454

94. D-ribose transport out via ABC system (rxn05644_c), EC 3.A.1.2.-
   H2O [cytosol] + ATP [cytosol] + D-Ribose [cytosol] → ADP [cytosol] + Phosphate [cytosol] + H+ [cytosol] + D-Ribose [extracellular]
   Genes: 1579_._22_._peg_._1451 and 1579_._22_._peg_._1452 and 1579_._22_._peg_._1454